One subsystem of EMBL GEMs Gemella haemolysans ATCC 10379, a genome-scale metabolic model of Gemella haemolysans ATCC 10379: 7 reactions and 6 genes.
The model file names no subsystems; reactions are grouped by the subsystem or pathway that their identifiers have in BiGG, VMH, KEGG or MetaCyc, so a group may be only a fragment of its pathway.

- ATP + (R)-Glycerate -> D-Glycerate 2-phosphate + ADP + H+ in the cytosol. Glycerate kinase (EC 2.7.1.31), encoded by F4V11_RS01010.
- 3-Phospho-D-glycerate + Nicotinamide adenine dinucleotide -> 3-Phosphohydroxypyruvate + H+ + Nicotinamide adenine dinucleotide - reduced in the cytosol. Phosphoglycerate dehydrogenase (EC 1.1.1.95), no gene assigned.
- 3-Phosphohydroxypyruvate + L-Glutamate -> 2-Oxoglutarate + O-Phospho-L-serine in the cytosol. Phosphoserine transaminase (EC 2.6.1.52), encoded by F4V11_RS02975.
- H2O + O-Phospho-L-serine -> Phosphate + L-Serine in the cytosol. Phosphoserine phosphatase (L-serine) (EC 3.1.3.3), encoded by F4V11_RS04520.
- L-Serine + 5,6,7,8-Tetrahydrofolate <-> Glycine + H2O + 5,10-Methylenetetrahydrofolate in the cytosol. Glycine hydroxymethyltransferase, reversible (EC 2.1.2.1), encoded by glyA.
- L-Serine -> Ammonium + Pyruvate in the cytosol. L-serine deaminase (EC 4.3.1.19), encoded by sdaAA and sdaAB.
- Nicotinamide adenine dinucleotide + L-Threonine -> L-2-Amino-3-oxobutanoate + H+ + Nicotinamide adenine dinucleotide - reduced in the cytosol. L-threonine dehydrogenase (EC 1.1.1.103), no gene assigned.

Subsystem: Glycine and Serine Metabolism